bin35.fa_assembly.RAST.mdl (vicru93/Community-scale-metabolic-modelling-in-AD): Pentose phosphate pathway
Organism: an organism or community that the file does not name
6 reactions and 10 genes.
The model file names no subsystems; reactions are grouped by the subsystem or pathway that their identifiers have in BiGG, VMH, KEGG or MetaCyc, so a group may be only a fragment of its pathway.

1. 2-Deoxy-D-ribose 1-phosphate 1,5-phosphomutase, EC 5.4.2.7
   deoxyribose-1-phosphate ⇌ deoxyribose-5-phosphate  (cytosol)
   Genes: bin35.fa_assembly.RAST.CDS.1790_mRNA and bin35.fa_assembly.RAST.CDS.1790
   KEGG R02749; MetaNetX MNXR141960, MNXR138715

2. 2-deoxy-D-ribose-5-phosphate acetaldehyde-lyase (D-glyceraldehyde-3-phosphate-forming), EC 4.1.2.4
   deoxyribose-5-phosphate ⇌ Acetaldehyde + Glyceraldehyde3-phosphate  (cytosol)
   Genes: bin35.fa_assembly.RAST.CDS.925 and bin35.fa_assembly.RAST.CDS.925_mRNA
   KEGG R01066; MetaNetX MNXR141859, MNXR97787

3. Sedoheptulose-7-phosphate:D-glyceraldehyde-3-phosphate glycolaldehyde transferase, EC 2.2.1.1
   Glyceraldehyde3-phosphate + Sedoheptulose7-phosphate ⇌ ribose-5-phosphate + D-Xylulose5-phosphate  (cytosol)
   Genes: (bin35.fa_assembly.RAST.CDS.80 and bin35.fa_assembly.RAST.CDS.80_mRNA) or (bin35.fa_assembly.RAST.CDS.81 and bin35.fa_assembly.RAST.CDS.81_mRNA)
   Rhea 10511; KEGG R01641; MetaNetX MNXR107105

4. ATP:D-ribose-5-phosphate diphosphotransferase, EC 2.7.6.1
   ATP + ribose-5-phosphate ⇌ AMP + H+ + PRPP  (cytosol)
   Genes: bin35.fa_assembly.RAST.CDS.93 and bin35.fa_assembly.RAST.CDS.93_mRNA
   Rhea 15612; KEGG R01049; MetaNetX MNXR106802

5. D-Ribose 1,5-phosphomutase, EC 5.4.2.7, 5.4.2.2
   Ribose 1-phosphate ⇌ ribose-5-phosphate  (cytosol)
   Genes: bin35.fa_assembly.RAST.CDS.1790_mRNA and bin35.fa_assembly.RAST.CDS.1790
   Rhea 18796; KEGG R01057; MetaNetX MNXR106810

6. D-Ribulose-5-phosphate 3-epimerase, EC 5.1.3.1
   D-Xylulose5-phosphate → D-Ribulose5-phosphate  (cytosol)
   Rhea 13680; KEGG R01529; MetaNetX MNXR104083

Genes: bin35.fa_assembly.RAST.CDS.1790_mRNA, bin35.fa_assembly.RAST.CDS.1790, bin35.fa_assembly.RAST.CDS.925, bin35.fa_assembly.RAST.CDS.925_mRNA, bin35.fa_assembly.RAST.CDS.93, bin35.fa_assembly.RAST.CDS.93_mRNA, bin35.fa_assembly.RAST.CDS.80, bin35.fa_assembly.RAST.CDS.80_mRNA, bin35.fa_assembly.RAST.CDS.81, bin35.fa_assembly.RAST.CDS.81_mRNA